Starch and sucrose metabolism in Mycoplasmoides pneumoniae
Subsystem of 2104.464 (emmamglass/Bacterial_Pathogens_GENRE_Database), a genome-scale metabolic model of Mycoplasmoides pneumoniae. It holds 3 reactions and 2 genes.
The model file names no subsystems; reactions are grouped by the subsystem or pathway that their identifiers have in BiGG, VMH, KEGG or MetaCyc, so a group may be only a fragment of its pathway.
Identifiers like hol:HORIV_58920 are KEGG genes, often of other species, which seem to stand in for this genome's matching genes.

reaction | equation | compartment | EC | gene rule | PMID
D-xylose xylohydrolase | H2O => beta-D-Xylose | cytosol | 3.2.1.37 | hol:HORIV_58920 | -
Protein-N(pai)-phosphohistidine:sugar N(pai)-phosphotransferase | Maltose + Protein N-pros-phosphohistidine <=> maltose-6-phosphate + Protein histidine | cytosol | 2.7.1.69 | sply:Q5A_010075 | -
1,4-Alpha-D-Glucan:1,4-Alpha-D-Glucan 6-Alpha-D-(1,4-Alpha-D-Glucano)-Transferase | Amylose <=> Starch | cytosol | 2.4.1.18 | - | -